2-oxoglutarate decarboxylation to succinyl-CoA in an organism or community that the file does not name
Subsystem of GCF_000154205.1_ASM15420v1_genomic (zimmmermann-kogadeeva-group/GEMsembler), a genome-scale metabolic model of an organism or community that the file does not name. It holds 7 reactions and 3 genes.

- Pyruvate + NAD + CoA => CO2 + NADH + Acetyl-CoA in the cytosol. pyruvate:NAD+ 2-oxidoreductase (CoA-acetylating) (EC 1.8.1.4, 1.6.4.3), encoded by NZ_DS362235.1_36051_37400.
- NAD + Glycine + Tetrahydrofolate => CO2 + NADH + NH3 + 5-10-Methylenetetrahydrofolate in the cytosol. glycine synthase (EC 1.4.4.2), encoded by NZ_DS362244.1_179315_176484 or NZ_DS362235.1_36051_37400 or NZ_DS362241.1_138095_137010.
- NAD + Dihydrolipoamide <=> H+ + NADH + Lipoamide in the cytosol. Dihydrolipoamide:NAD+ oxidoreductase (EC 1.8.1.4, 1.6.4.3), encoded by NZ_DS362235.1_36051_37400.
- H+ + NAD + CoA + 2-Oxoadipate => CO2 + NADH + Glutaryl-CoA in the cytosol. 2-oxoadipate dehydrogenase complex (EC 1.8.1.4, 1.6.4.3), encoded by NZ_DS362235.1_36051_37400.
- NAD + Dihydrolipolprotein <=> H+ + NADH + Lipoylprotein in the cytosol. dihydrolipoylprotein:NAD+ oxidoreductase (EC 1.8.1.4, 1.6.4.3), encoded by NZ_DS362235.1_36051_37400.
- NAD + 2-Oxoglutarate + CoA => CO2 + NADH + Succinyl-CoA in the cytosol. 2-Oxoglutarate dehydrogenase complex (EC 1.8.1.4, 1.6.4.3), encoded by NZ_DS362235.1_36051_37400.
- NAD + Dihydrolipoamide-E <=> H+ + NADH + Enzyme N6-(lipoyl)lysine in the cytosol. enzyme N6-(dihydrolipoyl)lysine:NAD+ oxidoreductase (EC 1.8.1.4, 1.6.4.3), encoded by NZ_DS362235.1_36051_37400.